One subsystem of AGORA2 Escherichia coli EC1865, a genome-scale metabolic model of Escherichia coli EC1865, version 2.01: 9 reactions and 21 genes.

reaction | equation | compartment | EC | gene rule | PMID
N-acetylglutamate synthase | Acetyl-CoA + L-glutamate => N-acetyl-L-glutamate(2-) + CoA + H+ | cytosol | 2.3.1.1 | 1005550.3.3750_1.peg | -
Acetylornithine deacetylase, reversible | N(2)-acetyl-L-ornithine + H2O <=> Acetate + Ornithine | cytosol | 3.5.1.14, 3.5.1.16 | 1005550.3.1932_14.peg or 1005550.3.2430_10.peg or 1005550.3.3575_14.peg or 1005550.3.4348.peg | -
Glycine Amidinotransferase, Cytosolic | L-arginine + Glycine <=> guanidinoacetic acid + Ornithine | cytosol | 2.1.4.1 | BD95_RS27260 or BD95_RS18820 or BD95_RS01940 or BD95_RS06540 or WP_000130189.1 | -
ornithine carbamoyltransferase | Carbamoyl phosphate + Ornithine <=> L-citrulline + H+ + phosphate | cytosol | 2.1.3.3 | 1005550.3.3951_21.peg or 1005550.3.5403_21.peg | -
Ornithine Decarboxylase | H+ + Ornithine => CO2 + Putrescine | cytosol | 4.1.1.17 | (WP_001342032.1 or WP_000839770.1 or BD95_RS21860 or BD95_RS05625) or (BD95_RS21055 or WP_001120706.1) | -
Spermidine Synthase | S-Adenosylmethioninamine + Putrescine => 5-Methylthioadenosine + H+ + Spermidine | cytosol | 2.5.1.16 | BD95_RS02515 | -
N-acetyl-g-glutamyl-phosphate reductase | 2-acetamido-5-oxopentanoate + NADP+ + phosphate <=> N-acetyl-L-gamma-glutamyl phosphate(3-) + H+ + NADPH | cytosol | 1.2.1.38 | 1005550.3.5005_5.peg | -
L-Glutamate 5-Semialdehyde Dehydratase (Spontaneous) | L-Glutamate 5-semialdehyde => 1-Pyrroline-5-carboxylate + H2O + H+ | cytosol | - | - | -
L-Glutamine:Pyruvate Aminotransferase | L-glutamine + Pyruvate => 2-oxoglutaramate + L-alanine | cytosol | 2.6.1.15 | WP_000069226.1 | -

Subsystem: Urea cycle